Reactions with no subsystem in Clostridioides difficile M120
Subsystem of 699035.5 (emmamglass/PATHGENN), a genome-scale metabolic model of Clostridioides difficile M120. It holds 100 reactions and 188 genes.
The model names genes by KEGG entries, such as lagg:B0E33_10030. These are probably homologs, not this organism's own genes.

- Monocarboxylic acid amide + H2O <=> Carboxylic acid + NH3 in the cytosol. Monocarboxylic acid amide amidohydrolase (EC 3.5.1.4), encoded by lagg:B0E33_10030 or vei:Veis_0353 or fbt:D770_25305.
- N-Acetylmuramoyl-Ala + H2O <=> N-Acetyl-D-muramoate + L-Alanine in the cytosol. N-Acetylmuramoyl-Ala amidohydrolase (EC 3.5.1.28), encoded by tfr:BR63_12665 or cdf:CD630_01060 or pdc:CDIF630_02416 or csq:CSCA_5254 or cdf:CD630_18980 or cbk:CLL_A3205 or cdf:CD630_07840 or ctyk:CTK_C04620 or bacq:DOE78_23035 or meku:HUW50_01510 or phx:KGNDJEFE_00736 or cdc:CD196_2625 or ctyk:CTK_C04630 or fpf:DCC35_18615 or pek:FFJ24_018405 or pdc:CDIF630_03047 or cdf:CD630_27840 or aur:HMPREF9243_1865 or eat:EAT1b_2208 or cdrk:B9W14_18950 or cdf:CD630_35630 or roc:HF520_02550 or cdc:CD196_1488 or cpro:CPRO_03360 or cno:NT01CX_2157 or cbol:CGC65_22710 or clt:CM240_0690 or cpo:COPRO5265_1143 or carg:RSJ17_10895 or aqt:FN924_06715 or pdc:CDIF630_03024.
- 0.5 L-Leucine + 0.5 L-Alanine + 0.25 L-Arginine + 0.5 L-Asparagine + 0.5 L-Aspartate + 0.05 L-Cysteine + 0.25 L-Glutamine + 0.5 L-Glutamate + 0.5 Glycine + 0.05 L-Histidine + 0.5 L-Isoleucine + 0.5 L-Lysine + 0.25 L-Methionine + 0.5 L-Phenylalanine + 0.25 L-Proline + 0.5 L-Serine + 0.5 L-Threonine + 0.05 L-Tryptophan + 0.25 L-Tyrosine + 0.5 L-Valine + H2O + 20 ATP => Protein biosynthesis + 20 ADP + 20 Phosphate in the cytosol. Protein biosynthesis, no gene assigned.
- 0.4 Protein biosynthesis + 0.15 RNA transcription + 0.05 DNA replication + 0.05 Lipid + 0.2 Cell Wall polymer + 0.2 Cofactor Pool + 20 H2O + 20 ATP => Biomass + 20 ADP + 20 Phosphate in the cytosol. Biomass Reaction, no gene assigned.
- 2 GTP <=> 2 PPi + cdiGMP + 2 H+ in the cytosol. Pled (EC 2.7.7.65), encoded by mpli:E1742_00420 or orm:HTY61_05640 or mbu:Mbur_1899 or wen:wHa_01880 or afl:Aflv_1936 or cbol:CGC65_22630 or gtl:EP073_01985 or cdrk:B9W14_09790 or mls:MSLAZ_1145 or mgm:Mmc1_2943 or pseg:D3H65_14115 or siv:SSIL_1915 or pdc:CDIF630_00650 or kst:KSMBR1_1896 or ddf:DEFDS_0740 or nap:C3L23_05350 or mpy:Mpsy_3013 or rpg:MA5_02515 or marn:LN42_03890 or amol:AMOL_1366 or cthd:CDO33_10005 or mzi:HWN40_06070 or mbu:Mbur_2108 or sul:SYO3AOP1_1477 or cpaf:C6V80_04745 or ome:OLMES_3581 or ckl:CKL_0705 or alp:LPB137_03155 or mmaz:MmTuc01_3093 or slim:SCL_1167 or caby:Cabys_1654 or apai:APAC_1791 or aell:AELL_1564 or tjr:TherJR_1765 or pcar:PC2016_2763 or nap:C3L23_00405 or ahs:AHALO_2094 or drm:Dred_1554 or apai:APAC_0499 or emt:CPZ25_011810 or acp:A2cp1_2397 or deq:XM25_09230 or mev:Metev_1159 or gtl:EP073_00665 or clj:CLJU_c28290.
- H2O + cdiGMP <=> 5'-Phosphoguanylyl(3'->5')guanosine + H+ in the cytosol. Phosphodiesterase (Misleading) (EC 3.1.4.52), encoded by ksc:CD178_02739 or lbq:CKQ53_14005 or pzu:PHZ_c0552 or cko:CKO_00437 or enf:AKI40_0896 or vcx:VAA049_1151.
- Purine + Ribose 1-phosphate => Nebularine + Phosphate in the cytosol. Purine-Nucleoside:Phosphate Ribosyltransferase (EC 2.4.2.1), encoded by cdc:CD196_1084 or ols:Olsu_1422.
- Base Q + tRNA guanine <=> tRNA queuine + Guanine in the cytosol. tRNA-guanine:queuine tRNA-ribosyltransferase (EC 2.4.2.29), encoded by psf:PSE_3210 or cdf:CD630_28020.
- cellobiose 6-phoshate + H2O <=> beta-D-Glucose + beta-D-Glucose 6-phosphate in the cytosol. 6-Phospho-Beta-D-Glucosyl-(1->4)-D-Glucose 6-Phosphoglucohydrolase (EC 3.2.1.86), encoded by pdc:CDIF630_03362 or cdf:CD630_08180 or cdf:CD630_30950 or cdf:CD630_30960 or cdc:CD196_2731 or cdf:CD630_31360 or cdf:CD630_31240 or cdf:CD630_31150 or cdf:CD630_03890.
- Succinyl-CoA + CO2 + H+ + Reducedferredoxin <=> CoA + 2-Oxoglutarate + Oxidizedferredoxin in the cytosol. 2-oxoglutarate synthase (EC 1.2.7.3), encoded by pfu:PF1771 or pdc:CDIF630_02672 or cdf:CD630_21970 or cdf:CD630_01160 or pdc:CDIF630_02671 or pdc:CDIF630_02669 or cdf:CD630_21991 or pdc:CDIF630_02670 or cdf:CD630_01180 or cdf:CD630_01170 or pdc:CDIF630_02431 or cdf:CD630_21980 or cdf:CD630_01150.
- 2 H+ + 2 Reducedferredoxin <=> 2 Oxidizedferredoxin + H2 in the cytosol. (FeFe)-hydrogenase (EC 1.12.7.2, 1.12.99.-), encoded by pca:Pcar_2502 or ctc:CTC_02417 or slp:Slip_1534.
- neryl cation <=> alpha-terpinyl cation + H2 in the cytosol. RXN-11281, no gene assigned.
- Isopentenyldiphosphate + DMAPP + H2 <=> PPi + 4 H+ + neryl diphosphate in the cytosol. RXN-11289, no gene assigned.
- neryl diphosphate + 3 H+ <=> neryl cation + PPi in the cytosol. RXN-11280, no gene assigned.
- 12 Reduced-ferredoxins + 40 H2O + 40 ATP + N2 <=> 12 Oxidized-ferredoxins + 40 ADP + 40 Phosphate + 2 NH3 + 26 H+ + 3 H2 in the cytosol. rxn41598_c (EC 1.18.6.2), no gene assigned.
- alpha-terpinyl cation <=> H+ + (-)-beta-Phellandrene in the cytosol. RXN-11287, no gene assigned.
- tRNA with a 3' cytidine + CTP <=> tRNA with a 3' CC + PPi + H+ in the cytosol. CTP:tRNA cytidylyltransferase (EC 2.7.7.72), encoded by tle:Tlet_1714 or taci:TDSAC_1224 or cdf:CD630_24660 or carg:RSJ17_11065.
- tRNA with a 3' CC + ATP <=> tRNA with a 3' CCA end + PPi + H+ in the cytosol. ATP:tRNA adenylyltransferase (EC 2.7.7.72), encoded by tle:Tlet_1714 or taci:TDSAC_1224 or cdf:CD630_24660 or carg:RSJ17_11065.
- 4 Cytochrome c2+ + O2 + 4 H+ <=> 4 Cytochrome c3+ + 2 H2O in the cytosol. Cytochrome C Oxidase (EC 1.7.2.1, 1.9.3.1), encoded by hhy:Halhy_4875.
- Adenylylselenate + ATP <=> 3'-Phosphoadenylylselenate + ADP + H+ in the cytosol. ATP:adenylylsulfate 3'-phosphotransferase (EC 2.7.1.25), encoded by siw:GH266_22410 or age:AA314_06455 or bja:bll1475 or azz:DEW08_13305 or dvn:HQ394_03370 or cace:CACET_c13400 or rpd:RPD_1153.
- Vitamin K + NADH + H+ <=> Reduced Vitamin K + NAD in the cytosol. NADH:(quinone-acceptor) oxidoreductase (EC 1.6.5.2), encoded by cdf:CD630_08100 or mhi:Mhar_2273 or dwd:DSCW_49790 or faq:G5B39_00275 or dto:TOL2_C35980 or dat:HRM2_16600 or pdc:CDIF630_01622 or bbp:BBPR_1114.
- Selenomethionine + H2O + ATP <=> Se-Adenosylselenomethionine + Phosphate + PPi + H+ in the cytosol. Atp:L-Selenomethione S-Adenosyltransferase (EC 2.5.1.6), encoded by cdf:CD630_01300 or tex:Teth514_1243.
- Pyruvate + 2-Hydroxyethyl-ThPP <=> (2S)-2-hydroxy-2-methyl-3-oxobutanoate + TPP in the cytosol. (S)-2-Acetolactate pyruvate-lyase (carboxylating) (EC 2.2.1.6), encoded by cdc:CD196_1437.
- 2-Oxobutyrate + 2-Hydroxyethyl-ThPP <=> 2-Aceto-2-hydroxybutanoate + TPP in the cytosol. (S)-2-Aceto-2-hydroxybutanoate pyruvate-lyase (carboxylating) (EC 2.2.1.6), encoded by cdc:CD196_1437.
- Pyruvate + 2-Hydroxyethyl-ThPP <=> TPP + ALCTT in the cytosol. 2-Acetolactate pyruvate-lyase (carboxylating) (EC 2.2.1.6), encoded by cdc:CD196_1437.
- H2S2O3 + O-Acetyl-L-serine + trdrd <=> Acetate + H+ + Sulfite + L-Cysteine + trdox in the cytosol. O3-Acetyl-L-serine acetate-lyase (adding hydrogen sulfide) (EC 2.5.1.47, 2.5.1.49), encoded by sha:SH0593 or pfla:Pflav_073950 or cdf:CD630_15940 or cdf:CD630_18250 or cdf:CD630_16650.
- Citrate <=> Acetate + Oxaloacetate in the cytosol. Citrate Oxaloacetate-Lyase (Forming Acetate From The Pro-S Carboxymethyl Group Of Citrate) (EC 4.1.3.6), encoded by sia:M1425_0440.
- ATP + Acetate + ACP <=> PPi + AMP + H+ + Acetyl-ACP in the cytosol. acetate:[acyl-carrier-protein] ligase (AMP-forming) (EC 6.2.1.35), no gene assigned.
- H2S + 3 H2O + NADP <=> Sulfite + NADPH + 5 H+ in the cytosol. Hydrogen Sulfide Nadp Oxidoreductase, encoded by cdf:CD630_22320 or cdf:CD630_22310 or cdf:CD630_22330 or tto:Thethe_01567.
- Dihydrolipoamide + NAD <=> NADH + H+ + Lipoamide in the cytosol. Dihydrolipoamide Dehydrogenase (EC 1.8.1.4), encoded by cdc:CD196_0669 or cdc:CD196_0040.
- 3-Methyl-2-oxobutanoate + Lipoamide + H+ => S-(2-Methylpropionyl)-dihydrolipoamide + CO2 in the cytosol. 3-Methyl-2-Oxobutanoate:Lipoamide Oxidoreductase(Decarboxylating And Acceptor-2-Methylpropanoylating) (EC 1.2.4.4), encoded by vbs:EGM51_15505.
- 2-Oxo-3-methylvalerate + H+ + Lipoamide <=> S-(2-Methylbutanoyl)-dihydrolipoamide + CO2 in the cytosol. 2-oxoisovalerate dehydrogenase, putative / 3-methyl-2-oxobutanoate dehydrogenase, putative / branched-chain alpha-keto acid dehydrogenase E1 alpha subunit, putative (EC 1.2.4.4), encoded by vbs:EGM51_15505.
- Pyruvate + H+ + Lipoamide => S-Acetyldihydrolipoamide + CO2 in the cytosol. PYRUVATEDECARB-RXN (EC 1.2.4.1), encoded by lhf:JCM16775_0837 or smf:Smon_1218.
- Citrate <=> Isocitrate in the cytosol. Aconitate Hydratase, Glyoxysome (EC 4.2.1.3), encoded by cdf:CD630_08330.
- tRNA uridine + C15812 + ATP <=> tRNA containing s2U + C15811 + PPi + AMP in the cytosol. [enzyme]-S-sulfanylcysteine:tRNA-uridine sulfurtransferase(ATP-hydrolysing) (EC 2.8.1.4), encoded by rxy:Rxyl_1354 or pdc:CDIF630_01434.
- 2 Obtusifoliol + 2 NADPH + 3 O2 => 2 delta8,14 -Sterol + 2 H2O + 2 NADP + 2 Formate + 4 H+ in the cytosol. Sterol Nadph Oxygen Oxidoreductase 14 Methyl Cleaving, encoded by mmob:F6R98_20975.
- 2 Lanosterol + 2 NADPH + 3 O2 => 2 4,4-Dimethyl-5alpha-cholesta-8,14,24-trien-3beta-ol + 2 H2O + 2 NADP + 2 Formate + 4 H+ in the cytosol. Lanosterol Nadph Oxygen Oxidoreductase 14 Methyl Cleaving, encoded by mmob:F6R98_20975.
- NAD + 4-(Phosphonooxy)-threonine => NADH + CO2 + 3-Amino-2-oxopropyl phosphate in the cytosol. 4-(phosphonooxy)threonine:NAD oxidoreductase (EC 1.1.1.262), encoded by rhj:HZY79_12550.
- H+ + 5 PRPP + 3 Quinolinate => 6 PPi + 13 CO + 3 Nicotinate ribonucleotide in the cytosol. Nicotinate Nucleotide Pyrophosphate Phosphoribosyltransferase Carboxylating, encoded by pdc:CDIF630_02610.
- Corrinoid + Acetyl-CoA + 2 H+ <=> Methylcorrinoid + CoA + CO in the cytosol. acetyl-CoA:corrinoid protein O-acetyltransferase (EC 2.3.1.169), encoded by cdf:CD630_07280.
- MTTL + Corrinoid <=> H2S + Methylcorrinoid in the cytosol. methanethiol:[Co(I) corrinoid protein] Co-methyltransferase, no gene assigned.
- Se-Methylselenocysteine + (5-L-Glutamyl)-peptide <=> 5-L-Glutamyl-Se-methylselenocysteine + Peptide in the cytosol. (5-L-Glutamyl)-Peptide:Se-Methylselenocysteine 5-Glutamyltransferase (EC 2.3.2.2), encoded by hpaz:K756_11830 or cdf:CD630_15340.
- Leukotriene C4 + H2O <=> LTD4 + 2-Aminoglutaric acid in the cytosol. gamma-glutamyltranspeptidase family protein (EC 2.3.2.2), encoded by hpaz:K756_11830 or cdf:CD630_15340.
- 2-Aminoglutaric acid + H+ + L-3-Cyanoalanine => gamma-Glutamyl-3-aminopropiononitrile + H2O + CO2 in the cytosol. Gamma Glutamyl Beta Aminopropiononitrile Amidohydrolase, encoded by hpaz:K756_11830 or cdf:CD630_15340.
- Methanol + H2O2 => Formaldehyde + 2 H2O in the cytosol. Methanol Hydrogen Peroxide Oxidoreductase (EC 1.11.1.21, 1.11.1.6, 1.11.1.7), encoded by rsa:RSal33209_0845.
- Se-Adenosylselenohomocysteine + H2O <=> Selenohomocysteine + Adenosine in the cytosol. Se-Adenosylselenohomocysteine hydrolase (EC 3.3.1.1), encoded by prg:RB151_009590.
- H2O + Adenosine 3-5-bisphosphate => Phosphate + AMP in the cytosol. 3'(2'),5'-BISPHOSPHATE-NUCLEOTIDASE-RXN (EC 3.1.3.7), encoded by kst:KSMBR1_2007 or txy:Thexy_1257 or dal:Dalk_2742 or cdc:CD196_1175 or oho:Oweho_1258.
- H2O + NAD + UDP-glucose => UDPglucuronate + NADH + 4 H+ in the cytosol. Udp Glucose Nad 6 Oxidoreductase, encoded by cdc:CD196_2612.
- 5beta-Cholestane-3alpha,7alpha,26-triol + NAD <=> 3alpha,7alpha-Dihydroxy-5beta-cholestan-26-al + NADH + H+ in the cytosol. rxn03282 (EC 1.1.1.1), encoded by pfu:PF0075 or toc:Toce_0214.
- H2O + NAD + 3alpha,7alpha-Dihydroxy-5beta-cholestan-26-al <=> 3alpha,7alpha-Dihydroxy-5beta-cholestanate + NADH + 2 H+ in the cytosol. 3alpha,7alpha-Dihydroxy-5beta-cholestan-26-al:NAD+ oxidoreductase (EC 1.2.1.3), encoded by cdc:CD196_2070.
- Cyanoglycoside + H2O <=> Cyanohydrin + D-Glucose in the cytosol. Cyanoglycoside glucohydrolase (EC 3.2.1.21), encoded by now:GBF35_11770.
- ATP + D-Fructose <=> ADP + H+ + D-fructose-6-phosphate in the cytosol. Fructokinase (EC 2.7.1.1, 2.7.1.4), encoded by cdc:CD196_1726.
- Diphthine + ATP + NH3 <=> Diphthamide + ADP + Phosphate + H+ in the cytosol. Diphthine:ammonia ligase (ADP-forming) (EC 6.3.1.14, 6.3.2.22), encoded by pdc:CDIF630_01578.
- 2-Dehydro-D-galactonate + NADP <=> 2,5-diketo-D-gluconate + NADPH + H+ in the cytosol. 2-dehydro-L-idonate:NADP+ 5-oxidoreductase (EC 1.1.1.274), encoded by lsi:HN6_00126.
- ATP + N-Acetyl-beta-D-glucosamine <=> 2-acetamido-2-deoxy-1-O-phosphonato-alpha-D-glucopyranose + ADP + H+ in the cytosol. ATP:N-acetyl-D-glucosamine 1-phosphotransferase (EC 2.7.1.162), encoded by mro:MROS_1678 or rtr:RTCIAT899_CH00165.
- 2 S-Adenosyl-L-methionine + Cobalt-precorrin 6B <=> Cobalt-precorrin 8 + CO2 + 2 S-Adenosyl-homocysteine + H+ in the cytosol. precorrin-6Y C5,15-methyltransferase (decarboxylating) (EC 2.1.1.132), encoded by cdf:CD630_34280 or cdc:CD196_3203.
- 2-Propyn-1-al + H2O + NAD <=> Propynoate + NADH + 2 H+ in the cytosol. 2-Propyn-1-al:NAD+ oxidoreductase (EC 1.2.1.3), encoded by cdc:CD196_2070.
- dTDPglucose <=> dTDP-galactose in the cytosol. dTDPglucose 4-epimerase (EC 5.1.3.2), encoded by cdf:CD630_27140.
- NADH + H+ + Oxidized glutathione <=> NAD + 2 GSH in the cytosol. glutathione-disulfide reductase (EC 1.8.1.7), encoded by llm:llmg_2331.
- [Protein]-L-serine + UDP-N-acetylglucosamine <=> [Protein]-3-O-(N-acetyl-D-glucosaminyl)-L-serine + UDP in the cytosol. UDP-N-acetyl-D-glucosamine:protein-O-beta-N-acetyl-D-glucosaminyl transferase (EC 2.4.1.255), encoded by aba:Acid345_4728.
- (2Z,6Z,10Z,14Z,18Z,22Z,26Z,30Z,34E,38E)-3,7,11,15,19,23,27,31,35,39,43-undecamethyltetratetraconta-2,6,10,14,18,22,26,30,34,38,42-undecaen-1-yl phosphate + UDP-glucose <=> alpha-D-Glucopyranosyl-diphospho-ditrans,octacis-undecaprenol + UMP in the cytosol. UDP-glucose:ditrans,octacis-undecaprenyl-phosphate glucose phosphotransferase (EC 2.7.8.31), encoded by pbor:BSF38_00473.
- H2O + 2 NAD + L-Histidinol <=> 2 NADH + 3 H+ + L-Histidine in the cytosol. Histidinol dehydrogenase (EC 1.1.1.23), encoded by cdf:CD630_15820.
- O2 + 2 Nitrite => 2 Nitrate + 2 H+ in the cytosol. nitrite oxidase, no gene assigned.
- 3 O2 + 6 H+ + ProtoporphyrinogenIX <=> 6 H2O + Protoporphyrin in the cytosol. Protoporphyrinogen oxidase (EC 1.3.3.4), no gene assigned.
- 3 Fumarate + ProtoporphyrinogenIX <=> 3 Succinate + Protoporphyrin in the cytosol. protoporphyrinogen oxidase (anaerobic) (EC 1.3.3.4), no gene assigned.
- N-Acetyl-beta-D-mannosaminyl-1,4-N-acetyl-D- glucosaminyldiphosphoundecaprenol + CDPglycerol => Teichoic acid + CMP in the cytosol. Teichoic acid biosynthesis, no gene assigned.
- 0.05 Teichoic acid + 1.5 generic peptidoglycan (mass) => Cell Wall polymer in the cytosol. Gram positive cell wall biosynthesis, no gene assigned.
- 1,2-Diacyl-sn-glycerol dihexadecanoyl + UDP-glucose <=> UDP + Monoglucosyl-1,2 dipalmitoylglycerol in the cytosol. palmitoyl-UDP-glucosyltransferase (monoglucosyl), no gene assigned.
- Monoglucosyl-1,2 dipalmitoylglycerol + UDP-glucose <=> Diglucosyl-1,2 dipalmitoylglycerol + UDP in the cytosol. palmitoyl-UDP-glucosyltransferase (diglucosyl), no gene assigned.
- 0.005 Phosphatidylglycerophosphate dihexadecanoyl + 0.005 Phosphatidylglycerophosphate ditetradecanoyl + 0.005 Phosphatidylglycerol dioctadecanoyl + 0.005 Diglucosyl-1,2 dipalmitoylglycerol + 0.005 Diglucosyl-1,2 dimyristoylglycerol + 0.005 Monoglucosyl-1,2 dipalmitoylglycerol + 0.005 Monoglucosyl-1,2 dimyristoylglycerol => Lipid in the cytosol. Lipid composition, no gene assigned.
- L-Phenylalanine + 3MOP <=> L-Isoleucine + Phenylpyruvate in the cytosol. Aminotransferase, no gene assigned.
- 2 K+ [extracellular] + 3 Na+ [extracellular] + H2O [extracellular] + ATP [cytosol] <=> 2 K+ [cytosol] + 3 Na+ [cytosol] + ADP [cytosol] + Phosphate [cytosol] + H+ [cytosol]. Sodium Pump (EC 3.6.3.9, 7.2.2.l), no gene assigned.
- Undecaprenyl-diphospho-N-acetylmuramoyl-(N-acetylglucosamine)-L-alanyl-gamma-D-glutamyl-L-lysyl-D-alanyl-D-alanine + Undecaprenyl-diphospho-N-acetylmuramoyl--N-acetylglucosamine-L-ala-D-glu-meso-2-6-diaminopimeloyl-D-ala-D-ala + 4 ATP + H2O => generic peptidoglycan (mass) + Bactoprenyl diphosphate + 0.5 D-Alanine + 4 ADP + 4 Phosphate in the cytosol. Peptidoglycan synthesis, no gene assigned.
- ATP + 1,2-Diacyl-sn-glycerol dihexadecanoyl <=> ADP + 1,2-dihexadecanoyl-sn-glycerol 3-phosphate in the cytosol. diacylglycerol kinase (n-C16:0) (EC 2.7.1.107), no gene assigned.
- 1,2-dihexadecanoyl-sn-glycerol 3-phosphate + H2O <=> 2-hexadecanoyl-sn-glycerol 3-phosphate + H+ + Palmitate in the cytosol. Phospholipase A1 (phosphatidate, n-C16:0) (periplasm) (EC 3.1.1.32), no gene assigned.
- H2O + 2-hexadecanoyl-sn-glycerol 3-phosphate <=> 2 H+ + Glycerol-3-phosphate + Palmitate in the cytosol. Lysophospholipase L2 (2-acylglycerophosphotidate, n-C16:0) (EC 3.1.1.5), no gene assigned.
- CDP-1,2-ditetradecanoylglycerol + Glycerol-3-phosphate <=> Phosphatidylglycerophosphate ditetradecanoyl + CMP in the cytosol. Phosphatidylglycerol synthase (n-C14:0) (EC 2.7.8.5), no gene assigned.
- Glycerol-3-phosphate + Myristoyl-ACP <=> ACP + 1-tetradecanoyl-sn-glycerol 3-phosphate in the cytosol. glycerol-3-phosphate acyltransferase (C14:0) (EC 2.3.1.15), no gene assigned.
- 1-tetradecanoyl-sn-glycerol 3-phosphate + H+ + Myristoyl-ACP <=> 1,2-ditetradecanoyl-sn-glycerol 3-phosphate + ACP in the cytosol. 1-tetradecanoyl-sn-glycerol 3-phosphate O-acyltransferase (n-C14:0) (EC 2.3.1.51), no gene assigned.
- 1,2-Diacyl-sn-glycerol ditetradecanoyl + ATP <=> ADP + 1,2-ditetradecanoyl-sn-glycerol 3-phosphate in the cytosol. diacylglycerol kinase (n-C14:0) (EC 2.7.1.107), no gene assigned.
- CTP + 1,2-ditetradecanoyl-sn-glycerol 3-phosphate <=> PPi + H+ + CDP-1,2-ditetradecanoylglycerol in the cytosol. CDP-diacylglycerol synthetase (n-C14:0) (EC 2.7.7.41), no gene assigned.
- H2O + 2-octadecanoyl-sn-glycerol 3-phosphate <=> 2 H+ + Glycerol-3-phosphate + ocdca in the cytosol. Lysophospholipase L2 (2-acylglycerophosphotidate, n-C18:0) (EC 3.1.1.5), no gene assigned.
- Glycerol-3-phosphate + CDP-1,2-dihexadecanoylglycerol <=> CMP + Phosphatidylglycerophosphate dihexadecanoyl in the cytosol. Phosphatidylglycerol synthase (n-C16:0) (EC 2.7.8.5), no gene assigned.
- 1,2-dioctadecanoyl-sn-glycerol 3-phosphate + H2O <=> 2-octadecanoyl-sn-glycerol 3-phosphate + H+ + ocdca in the cytosol. Phospholipase A1 (phosphatidate, n-C18:0) (periplasm) (EC 3.1.1.32), no gene assigned.
- CDP-1,2-dihexadecanoylglycerol + H2O <=> CMP + H+ + 1,2-dihexadecanoyl-sn-glycerol 3-phosphate in the cytosol. CDP-Diacylglycerol pyrophostatase (n-C16:0) (EC 3.6.1.26), no gene assigned.
- NADP + H+ + Fenchyl alcohol <=> (S)-(-)-Citronellal + NADPH in the cytosol. alcohol dehydrogenase [NAD(P)+] (EC 1.1.1.71), no gene assigned.
- H2O + NAD + (S)-(-)-Citronellal <=> NADH + Decanoate in the cytosol. Aldehyde Dehydrogenase [Nad(P)+] (EC 1.2.1.5), no gene assigned.
- UDP-glucose + 1,2-Diacyl-sn-glycerol ditetradecanoyl <=> UDP + Monoglucosyl-1,2 dimyristoylglycerol in the cytosol. myristoyl-UDP-glucosyltransferase (monoglucosyl), no gene assigned.
- Monoglucosyl-1,2 dimyristoylglycerol + UDP-glucose <=> Diglucosyl-1,2 dimyristoylglycerol + UDP in the cytosol. myristoyl-UDP-glucosyltransferase (diglucosyl), no gene assigned.
- 0.5 CTP + 0.5 UTP + 2 ATP + 0.5 GTP + H2O => RNA transcription + 2 ADP + 2 Phosphate + PPi in the cytosol. RNA transcription, no gene assigned.
- dATP + 0.5 dCTP + TTP + 0.5 dGTP + 4 ATP + H2O => DNA replication + 4 ADP + 4 Phosphate + PPi in the cytosol. DNA replication, no gene assigned.
- Carboxybiotin-carboxyl-carrier protein + Acetyl-CoA <=> Malonyl-CoA + Holo-[carboxylase] in the cytosol. Acetyl-Coa Carboxylase (Biotin-Dependent) (EC 6.4.1.2), encoded by cdf:CD630_19370 or cdf:CD630_19360.
- 16 NADPH + Acetyl-CoA + 23 H+ + 8 Malonyl-CoA => ocdca + 7 H2O + 16 NADP + 9 CoA + 8 CO2 in the cytosol. B-Ketoacyl Synthetase (Octadecanoate), no gene assigned.
- 14 NADPH + Acetyl-CoA + 20 H+ + 7 Malonyl-CoA => 6 H2O + 14 NADP + 8 CoA + 7 CO2 + Palmitate in the cytosol. B-Ketoacyl Synthetase (Palmitate, N-C16:0), no gene assigned.
- 15 NADPH + Acetyl-CoA + 22 H+ + 8 Malonyl-CoA <=> 7 H2O + 15 NADP + 9 CoA + 8 CO2 + octadecenoate in the cytosol. b-ketoacyl synthetase (n-C18:1), no gene assigned.
- octadecenoate + 8 H2O + ATP + 8 NAD + 9 CoA + 7 FAD <=> 8 NADH + PPi + AMP + 9 Acetyl-CoA + 9 H+ + 7 FADH2 in the cytosol. Fatty acid oxidation (octadecenoate), no gene assigned.
- 0.005 BIOT + 0.005 PAN + 0.005 Pyridoxol + 0.005 Folate + 0.005 Nicotinamide + 0.005 ABEE + 0.005 Riboflavin + 0.005 Thiamin + 0.005 Co2+ + 0.005 Mn2+ + 0.005 Mg + 0.005 Na+ + 0.005 Ca2+ + 0.005 Fe2+ + 0.005 K+ + 0.005 Cl- + 0.005 Acetyl-CoA + 0.0005 CoA + 0.0005 FAD + 0.005 NAD + 0.005 NADH + 0.005 NADP + 0.005 NADPH + 0.005 ATP + 0.005 ADP + 0.5 Phosphate + 0.005 PPi + 0.005 GTP + 0.005 GDP => Cofactor Pool in the cytosol. Cofactor Pool, no gene assigned.
- ATP + H2CO3 + Holo-[carboxylase] <=> ADP + Phosphate + H+ + Carboxybiotin-carboxyl-carrier protein in the cytosol. biotin carboxylase (EC 6.3.4.14), encoded by cdf:CD630_19380.
- 2 Phosphatidylglycerol dioctadecanoyl <=> cardiolipin tetraoctadecanoyl + Glycerol in the cytosol. cardiolipin synthase (periplasmic, n-C18:0), no gene assigned.
- cardiolipin tetraoctadecanoyl + H2O <=> 1,2-dioctadecanoyl-sn-glycerol 3-phosphate + Phosphatidylglycerol dioctadecanoyl in the cytosol. cardiolipin hydrolase (periplasm, n-C18:0), no gene assigned.